C5-Branched dibasic acid metabolism in Halorhabdus utahensis (strain DSM 12940 / JCM 11049 / AX-2)
Subsystem of Path2Models BMID000000140902, a genome-scale metabolic model of Halorhabdus utahensis (strain DSM 12940 / JCM 11049 / AX-2). It holds 5 reactions and 8 genes.
The model assigns no subsystems; reactions are grouped by the KEGG pathway of their KEGG reaction, so a group may be only a fragment of its pathway. Arrows are two-way because the pipeline did not curate directions.

1. R03898 (MNXR15483_i), EC 4.2.1.35
   H2O + citraconate(2-) <-> D-erythro-3-methylmalate(2-)  (intracellular)
   Genes: leuC or leuD
   KEGG R03898

2. (2R,3S)-3-methylmalate:NAD+ oxidoreductase (MNXR14719_i), EC 1.1.1.85, 1.1.1.n5
   NADH(2-) + CO(2) + 2-oxobutanoate <-> D-erythro-3-methylmalate(2-) + NAD(+)  (intracellular)
   Genes: HUTA_RS03190
   KEGG R00994

3. (R)-2-Methylmalate hydro-lyase (MNXR7636_i), EC 4.2.1.35
   H2O + citraconate(2-) <-> D-citramalate(2-)  (intracellular)
   Genes: leuC or leuD
   KEGG R03896

4. pyruvate:pyruvate acetaldehydetransferase (decarboxylating) (MNXR392_i), EC 2.2.1.6, 4.1.3.18
   H(+) + 2 pyruvate <-> CO(2) + 2-acetyllactate  (intracellular)
   Genes: ilvB or ilvN or MetaCyc_GH3V_648_MONOMER
   KEGG R00006, R00226

5. Itaconate:CoA ligase (ADP-forming) (MNXR3139_i), EC 6.2.1.5
   CoA + itaconate(2-) + ATP <-> itaconyl-CoA(5-) + ADP + phosphate  (intracellular)
   Genes: sucC or sucD
   KEGG R02404